Miscellaneous in Helicobacter pylori GAM201Ai
Subsystem of AGORA2 Helicobacter pylori GAM201Ai, a genome-scale metabolic model of Helicobacter pylori GAM201Ai, version 2.01. It holds 11 reactions and 24 genes.
Reactions are grouped by the subsystem they have in other AGORA2 strains.

1. Amide hydrolase (AMDH)
   Amide + Water <-> R total + Ammonium  (cytoplasm)
   Genes: HMPREF1403_RS07785

2. cyclic 2,3-diphosphoglycerate synthase (CSDPGS)
   2,3-bisphosphonato-D-glycerate(5-) + ATP + proton <-> ADP + Cyclic 2,3-bisphospho-D-glycerate + hydrogenphosphate  (cytoplasm)
   Genes: HMPREF1403_RS03310

3. D-Glyceraldehyde 3-phosphate phosphatase (GLYALDPP)
   L-arginine + Glyceraldehyde 3-phosphate <-> proton + L-N2-(2-Carboxyethyl)arginine + hydrogenphosphate  (cytoplasm)
   Genes: HMPREF1403_RS10105 or WP_001934995.1

4. Carboxylic Acid Dissociation (H2CO3D), EC 4.2.1.1
   Carbon dioxide + Water <-> proton + Bicarbonate  (cytoplasm)
   Genes: HMPREF1403_RS06080 or HMPREF1403_RS03815 or WP_001934140.1

5. S-Adenosyl-L-Methionine:tRNA Guanine N7-Methyltransferase; (HMR_9520), EC 2.1.1.33
   tRNA-Containing-N7-Methylguanine + S-Adenosyl-L-homocysteine + proton <-> tRNA-Guanine + S-Adenosyl-L-methionine  (cytoplasm)
   Genes: WP_001934572.1 or WP_001934183.1 or WP_001934934.1 or WP_001934824.1 or WP_001933969.1 or WP_001933911.1 or WP_001934870.1 or WP_001934185.1 or WP_001934915.1

6. Aminoacyl-tRNA Aminoacylhydrolase (HMR_9522), EC 3.1.1.29
   N-Substituted-Aminoacyl-tRNA + Water -> N-Substituted-Amino-Acid + tRNA  (cytoplasm)
   Genes: HMPREF1403_RS04890

7. alcohol:NAD+ oxidoreductase (OHNADOR)
   2-Hydroxymethylnaphthalene + Nicotinamide adenine dinucleotide <-> 2-Naphthaldehyde + proton + Nicotinamide adenine dinucleotide - reduced  (cytoplasm)
   Genes: WP_025453076.1 or HMPREF1403_RS03515 or HMPREF1403_RS05735

8. alcohol:NAD+ oxidoreductase (OHOR)
   1-Hydroxymethylnaphthalene + Nicotinamide adenine dinucleotide <-> 1-Naphthaldehyde + proton + Nicotinamide adenine dinucleotide - reduced  (cytoplasm)
   Genes: WP_025453076.1 or HMPREF1403_RS05735 or HMPREF1403_RS03515

9. primary_alcohol:NAD+ oxidoreductase (POHNADOR)
   Primary alcohol + Nicotinamide adenine dinucleotide <-> Aldehyde + proton + Nicotinamide adenine dinucleotide - reduced  (cytoplasm)
   Genes: WP_025453076.1 or HMPREF1403_RS03515 or HMPREF1403_RS05735

10. Peroxidase (Multiple Substrates) (PRDX), EC 1.11.1.21, 1.11.1.6, 1.11.1.7
   Hydrogen peroxide + methanol -> formaldehyde + 2 Water  (cytoplasm)
   Genes: WP_001934408.1 or HMPREF1403_RS07225 or HMPREF1403_RS04960 or WP_000961638.1

11. Secondary_alcohol:NAD+ oxidoreductase (SOHOR)
   Secondary alcohol + Nicotinamide adenine dinucleotide <-> proton + Ketone + Nicotinamide adenine dinucleotide - reduced  (cytoplasm)
   Genes: HMPREF1403_RS03515 or HMPREF1403_RS05735 or WP_025453076.1